One subsystem of AGORA2 Escherichia coli E1520, a genome-scale metabolic model of Escherichia coli E1520, version 2.01: 20 reactions and 31 genes.

reaction | equation | compartment | EC | gene rule | PMID
beta-glucoside kinase, cellobiose kinase | ATP + cellobiose → 6-Phospho-beta-D-glucosyl-(1,4)-D-glucose + ADP + H+ | cytosol | - | ERCG_RS18040 or WP_001116592.1 | -
glycogen synthase (ADPGlc) | ADP alpha-D-glucoside(2-) → ADP + Glycogen + H+ | cytosol | 2.4.1.21 | ERCG_RS03055 | -
glycogen phosphorylase | Glycogen + phosphate → D-Glucose 1-phosphate | cytosol | - | (ERCG_RS03005 or WP_000081908.1) or (WP_000993449.1 or ERCG_RS03050) | -
3 phospho D glyceroyl phosphate alpha D glucose 1 phosphate 6 phosphotransferase | 3-Phospho-D-glyceroyl phosphate + D-Glucose 1-phosphate → 3-Phospho-D-glycerate + Alpha-D-Glucose 1,6-bisphosphate | cytosol | - | ERCG_RS02035 | -
D Glucose 1 phosphate D glucose 1 phosphate 6 phosphotransferase irreversible | 2 D-Glucose 1-phosphate + H+ → Alpha-D-Glucose 1,6-bisphosphate + D-glucose | cytosol | - | WP_000037562.1 | -
Maltose phosphorylase | Maltose + phosphate ⇌ beta D-Glucose 1-phosphate + D-glucose | cytosol | 2.4.1.8 | ERCG_RS17110 and ERCG_RS17110 | -
alpha,alpha-Trehalose:orthophosphate beta-D-glucosyltransferase | phosphate + Trehalose ⇌ beta D-Glucose 1-phosphate + D-glucose | cytosol | 2.4.1.64 | ERCG_RS17110 and ERCG_RS17110 | -
Sucrose:sucrose 1F-beta-D-fructosyltransferase | 2 Sucrose ⇌ 1F-beta-D-Fructosylsucrose + D-glucose | cytosol | - | ERCG_RS18865 or WP_001307697.1 | -
Maltodextrin phosphorylase (maltopentaose) | maltopentaose + phosphate ⇌ D-Glucose 1-phosphate + Maltotetraose | cytosol | 2.4.1.1 | WP_000081908.1 or ERCG_RS03005 | -
Maltodextrin phosphorylase (maltohexaose) | Maltohexaose + phosphate ⇌ D-Glucose 1-phosphate + maltopentaose | cytosol | 2.4.1.1 | ERCG_RS03005 or WP_000081908.1 | -
Maltodextrin phosphorylase (maltoheptaose) | maltoheptaose + phosphate ⇌ D-Glucose 1-phosphate + Maltohexaose | cytosol | 2.4.1.1 | WP_000081908.1 or ERCG_RS03005 | -
maltose-6-phosphate hydrolase | H2O + Maltose 6-phosphate → D-Glucose 6-phosphate + D-glucose | cytosol | 3.2.1.122 | ERCG_RS04260 | -
alpha,alpha-trehalose-phosphate synthase (UDP-forming) | D-Glucose 6-phosphate + UDPglucose → H+ + alpha,alpha-Trehalose 6-phosphate + UDP | cytosol | 2.4.1.15 | ERCG_RS14320 | -
trehalose-6-phosphate hydrolase | H2O + alpha,alpha-Trehalose 6-phosphate → D-Glucose 6-phosphate + D-glucose | cytosol | 3.2.1.93 | ERCG_RS06260 | -
trehalose-phosphatase | H2O + alpha,alpha-Trehalose 6-phosphate → phosphate + Trehalose | cytosol | 3.1.3.12 | ERCG_RS14315 | -
maltose trehalose isomerase | Trehalose ⇌ Maltose | cytosol | 5.4.99.16 | ERCG_RS08845 or WP_000073221.1 | -
Alpha-Glucosidase | H2O + Maltose → 2 D-glucose | cytosol | 3.2.1.20 | (WP_000380867.1 or WP_000695487.1) or ERCG_RS21625 or (WP_000649008.1 or ERCG_RS20055) | -
maltose O-acetyltransferase | Acetyl-CoA + Maltose ⇌ Acetyl-maltose + CoA | cytosol | 2.3.1.79 | ERCG_RS21350 or WP_000102564.1 | -
Alpha, Alpha-Trehalase | H2O + Trehalose → 2 D-glucose | cytosol | 3.2.1.28 | (WP_000841714.1 or ERCG_RS17710) or ERCG_RS03485 or (ERCG_RS15650 or WP_000945878.1) | -
UDPglucose Pyrophosphohydrolase | H2O + UDPglucose → D-Glucose 1-phosphate + 2 H+ + UMP | cytosol | 3.6.1.45, 3.6.1.8, 3.6.1.9 | ERCG_RS21245 | -

Subsystem: Starch and sucrose metabolism